Biosynthesis of cofactors in an organism or community that the file does not name
Subsystem of model_project_jg_please_work (BioSystemsUM/biomeneco), a genome-scale metabolic model of an organism or community that the file does not name. It holds 120 reactions and 115 genes.

- Cobalt-precorrin 8 -> Cobyrinate in the inlasmic. Cobalt-precorrin 8 => Cobyrinate (EC 5.4.99.60), encoded by WP_010873019.1 or WP_010873930.1.
- 2 L-Glutamine + 2 ATP + Cobyrinate + 2 H2O -> 2 ADP + 2 Orthophosphate + 2 L-Glutamate + H+ + Cob(II)yrinate a,c diamide in the inlasmic. Cobyrinate + 2 L-Glutamine + 2 ATP + 2 H2O => Cob(II)yrinate a,c diamide + 2 L-Glutamate + 2 ADP + 2 Orthophosphate (EC 6.3.5.11), encoded by WP_010871650.1.
- L-Valine + 2-Oxoglutarate <-> L-Glutamate + 3-Methyl-2-oxobutanoic acid in the inlasmic. L-Valine + 2-Oxoglutarate <=> 3-Methyl-2-oxobutanoic acid + L-Glutamate (EC 2.6.1.42, 2.6.1.6), encoded by WP_010874016.1.
- ATP + tRNA(Glu) + L-Glutamate -> Diphosphate + L-Glutamyl-tRNA(Glu) + AMP in the inlasmic. tRNA(Glu) + L-Glutamate + ATP => L-Glutamyl-tRNA(Glu) + Diphosphate + AMP (EC 6.1.1.17, 6.1.1.24), encoded by WP_010873656.1.
- NADPH + L-Glutamyl-tRNA(Glu) + H+ -> NADP+ + (S)-4-Amino-5-oxopentanoate + tRNA(Glu) in the inlasmic. L-Glutamyl-tRNA(Glu) + NADPH + H+ => (S)-4-Amino-5-oxopentanoate + tRNA(Glu) + NADP+ (EC 1.2.1.70), encoded by WP_010872368.1.
- 5-Aminolevulinate <-> (S)-4-Amino-5-oxopentanoate in the inlasmic. 5-Aminolevulinate <=> (S)-4-Amino-5-oxopentanoate (EC 5.4.3.8), encoded by WP_010873413.1.
- Tetrahydrofolate + ATP + L-Glutamate -> ADP + Orthophosphate + H+ + THF-L-glutamate in the inlasmic. ATP + L-Glutamate + Tetrahydrofolate => Orthophosphate + ADP + H+ + THF-L-glutamate (EC 6.3.2.17), encoded by WP_010872528.1.
- 5,10-Methylenetetrahydrofolate + H2O + 3-Methyl-2-oxobutanoic acid <-> Tetrahydrofolate + 2-Dehydropantoate in the inlasmic. 5,10-Methylenetetrahydrofolate + 3-Methyl-2-oxobutanoic acid + H2O <=> Tetrahydrofolate + 2-Dehydropantoate (EC 2.1.2.11), encoded by WP_010874037.1.
- Tetrahydrofolate + 2 NADP+ <-> Folate + 2 NADPH + 2 H+ in the inlasmic. Tetrahydrofolate + 2 NADP+ <=> Folate + 2 NADPH + 2 H+ (EC 1.5.1.3), encoded by WP_011153613.1.
- NADP+ + Dihydrofolate <-> Folate + NADPH + H+ in the inlasmic. Dihydrofolate + NADP+ <=> Folate + NADPH + H+ (EC 1.5.1.3), encoded by WP_011153613.1.
- Dihydrofolate + NAD+ <-> Folate + NADH + H+ in the inlasmic. Dihydrofolate + NAD+ <=> Folate + NADH + H+ (EC 1.5.1.3), encoded by WP_011153613.1.
- Tetrahydrofolate + 2 NAD+ <-> Folate + 2 NADH + 2 H+ in the inlasmic. Tetrahydrofolate + 2 NAD+ <=> Folate + 2 NADH + 2 H+ (EC 1.5.1.3), encoded by WP_011153613.1.
- 5,10-Methylenetetrahydrofolate + Glycine + H2O <-> L-Serine + Tetrahydrofolate in the inlasmic. 5,10-Methylenetetrahydrofolate + Glycine + H2O <=> Tetrahydrofolate + L-Serine (EC 2.1.2.1), encoded by WP_010871753.1.
- Tetrahydrofolate + NADP+ <-> NADPH + Dihydrofolate + H+ in the inlasmic. Tetrahydrofolate + NADP+ <=> Dihydrofolate + NADPH + H+ (EC 1.5.1.3), encoded by WP_011153613.1.
- Tetrahydrofolate + NAD+ <-> Dihydrofolate + NADH + H+ in the inlasmic. Tetrahydrofolate + NAD+ <=> Dihydrofolate + NADH + H+ (EC 1.5.1.3), encoded by WP_011153613.1.
- 2 ATP + 2 Cob(II)yrinate a,c diamide + [Reduced NADPH---hemoprotein reductase] <-> [Oxidized NADPH---hemoprotein reductase] + 2 Triphosphate + 2 Adenosyl cobyrinate a,c diamide + H+ in the inlasmic. 2 ATP + 2 Cob(II)yrinate a,c diamide + [Reduced NADPH---hemoprotein reductase] <=> 2 Triphosphate + 2 Adenosyl cobyrinate a,c diamide + [Oxidized NADPH---hemoprotein reductase] (EC 2.5.1.17), encoded by WP_010872563.1.
- Octanoyl-[acp] + Glycine cleavage system H <-> [Glycine cleavage system H]-N6-octanoyl-L-lysine + Acyl-carrier protein in the inlasmic. Octanoyl-[acp] + Glycine cleavage system H <=> [Glycine cleavage system H]-N6-octanoyl-L-lysine + Acyl-carrier protein (EC 2.3.1.181), encoded by WP_010873245.1.
- Lipoyl-carrier protein E2 + Octanoyl-[acp] <-> [Lipoyl-carrier protein E2]-N6-octanoyl-L-lysine + Acyl-carrier protein in the inlasmic. Octanoyl-[acp] + Lipoyl-carrier protein E2 <=> [Lipoyl-carrier protein E2]-N6-octanoyl-L-lysine + Acyl-carrier protein (EC 2.3.1.181), encoded by WP_010873245.1.
- [Fe-S] cluster scaffold protein carrying a [4Fe-4S]2+ cluster + [Lipoyl-carrier protein E2]-N6-octanoyl-L-lysine + 2 S-Adenosyl-L-methionine + 2 Reduced [2Fe-2S] ferredoxin + 8 H+ <-> 2 L-Methionine + 2 5'-Deoxyadenosine + 2 Oxidized [2Fe-2S] ferredoxin + 4 Fe2+ + [Fe-S] cluster scaffold protein + Enzyme N6-(dihydrolipoyl)lysine + 2 Hydrogen sulfide in the inlasmic. [Lipoyl-carrier protein E2]-N6-octanoyl-L-lysine + [Fe-S] cluster scaffold protein carrying a [4Fe-4S]2+ cluster + 2 S-Adenosyl-L-methionine + 2 Reduced [2Fe-2S] ferredoxin + 8 H+ <=> Enzyme N6-(dihydrolipoyl)lysine + [Fe-S] cluster scaffold protein + 2 Hydrogen sulfide + 4 Fe2+ + 2 L-Methionine + 2 5'-Deoxyadenosine + 2 Oxidized [2Fe-2S] ferredoxin (EC 4.1.1.20), encoded by WP_010874055.1.
- L-Methionine + ATP + H2O -> Diphosphate + S-Adenosyl-L-methionine + Orthophosphate in the inlasmic. ATP + H2O + L-Methionine => Orthophosphate + Diphosphate + S-Adenosyl-L-methionine (EC 2.5.1.6), encoded by WP_010871517.1.
- S-Adenosyl-L-methionine + Aminoimidazole ribotide -> 5'-Deoxyadenosine + L-Methionine + CO + H+ + 4-Amino-2-methyl-5-(phosphooxymethyl)pyrimidine + Formate in the inlasmic. Aminoimidazole ribotide + S-Adenosyl-L-methionine => 4-Amino-2-methyl-5-(phosphooxymethyl)pyrimidine + 5'-Deoxyadenosine + L-Methionine + Formate + CO (EC 4.1.99.17), encoded by WP_010873884.1.
- 5-Amino-6-(1-D-ribitylamino)uracil + S-Adenosyl-L-methionine + L-Tyrosine <-> L-Methionine + 5'-Deoxyadenosine + Iminoglycine + 5-Amino-5-(4-hydroxybenzyl)-6-(D-ribitylimino)-5,6-dihydrouracil + H+ in the inlasmic. 5-Amino-6-(1-D-ribitylamino)uracil + L-Tyrosine + S-Adenosyl-L-methionine <=> 5-Amino-5-(4-hydroxybenzyl)-6-(D-ribitylimino)-5,6-dihydrouracil + Iminoglycine + L-Methionine + 5'-Deoxyadenosine (EC 2.5.1.147), encoded by WP_010871456.1.
- [Glycine cleavage system H]-N6-octanoyl-L-lysine + [Fe-S] cluster scaffold protein carrying a [4Fe-4S]2+ cluster + 2 S-Adenosyl-L-methionine + 2 Reduced [2Fe-2S] ferredoxin + 8 H+ <-> 2 L-Methionine + 2 5'-Deoxyadenosine + 2 Oxidized [2Fe-2S] ferredoxin + 4 Fe2+ + [Fe-S] cluster scaffold protein + Dihydrolipoylprotein + 2 Hydrogen sulfide in the inlasmic. [Glycine cleavage system H]-N6-octanoyl-L-lysine + [Fe-S] cluster scaffold protein carrying a [4Fe-4S]2+ cluster + 2 S-Adenosyl-L-methionine + 2 Reduced [2Fe-2S] ferredoxin + 8 H+ <=> Dihydrolipoylprotein + [Fe-S] cluster scaffold protein + 2 Hydrogen sulfide + 4 Fe2+ + 2 L-Methionine + 2 5'-Deoxyadenosine + 2 Oxidized [2Fe-2S] ferredoxin (EC 2.8.1.8), encoded by WP_010871627.1 or WP_010872242.1.
- 5-Amino-5-(4-hydroxybenzyl)-6-(D-ribitylimino)-5,6-dihydrouracil + S-Adenosyl-L-methionine <-> L-Methionine + 5'-Deoxyadenosine + Ammonia + 7,8-Didemethyl-8-hydroxy-5-deazariboflavin in the inlasmic. 5-Amino-5-(4-hydroxybenzyl)-6-(D-ribitylimino)-5,6-dihydrouracil + S-Adenosyl-L-methionine <=> 7,8-Didemethyl-8-hydroxy-5-deazariboflavin + Ammonia + L-Methionine + 5'-Deoxyadenosine (EC 4.3.1.32), encoded by WP_010871846.1.
- Iminoglycine + Thiocarboxy-[sulfur-carrier protein] + 1-Deoxy-D-xylulose 5-phosphate -> Sulfur-carrier protein + 2-[(2R,5Z)-2-Carboxy-4-methylthiazol-5(2H)-ylidene]ethyl phosphate + 2 H2O + H+ in the inlasmic. 1-Deoxy-D-xylulose 5-phosphate + Iminoglycine + Thiocarboxy-[sulfur-carrier protein] => 2-[(2R,5Z)-2-Carboxy-4-methylthiazol-5(2H)-ylidene]ethyl phosphate + Sulfur-carrier protein + 2 H2O (EC 2.8.1.10), encoded by WP_269464884.1.
- 2 S-Adenosyl-L-methionine + Uroporphyrinogen III -> 2 S-Adenosyl-L-homocysteine + Precorrin 2 + H+ in the inlasmic. 2 S-Adenosyl-L-methionine + Uroporphyrinogen III => 2 S-Adenosyl-L-homocysteine + Precorrin 2 (EC 2.1.1.107), encoded by WP_010873621.1 or WP_010873292.1.
- S-Adenosyl-L-methionine + 3-Demethylubiquinol <-> Ubiquinol + S-Adenosyl-L-homocysteine + H+ in the inlasmic. S-Adenosyl-L-methionine + 3-Demethylubiquinol <=> S-Adenosyl-L-homocysteine + Ubiquinol (EC 2.1.1.64), encoded by WP_010871553.1.
- Demethylphylloquinol + S-Adenosyl-L-methionine <-> Phylloquinol + S-Adenosyl-L-homocysteine + H+ in the inlasmic. Demethylphylloquinol + S-Adenosyl-L-methionine <=> Phylloquinol + S-Adenosyl-L-homocysteine (EC 2.1.1.329), encoded by WP_010871463.1.
- delta-Tocopherol + S-Adenosyl-L-methionine -> beta-Tocopherol + S-Adenosyl-L-homocysteine + H+ in the inlasmic. delta-Tocopherol + S-Adenosyl-L-methionine => beta-Tocopherol + S-Adenosyl-L-homocysteine (EC 2.1.1.95), encoded by WP_010873108.1.
- Precorrin 6Y + 2 S-Adenosyl-L-methionine -> Precorrin 8X + CO2 + 2 S-Adenosyl-L-homocysteine + H+ in the inlasmic. 2 S-Adenosyl-L-methionine + Precorrin 6Y => 2 S-Adenosyl-L-homocysteine + Precorrin 8X + CO2 (EC 2.1.1.132), encoded by WP_010873869.1.
- Precorrin 8X -> Hydrogenobyrinate in the inlasmic. Precorrin 8X => Hydrogenobyrinate (EC 5.4.99.61), encoded by WP_010873930.1.
- S-Adenosyl-L-methionine + 2-Polyprenyl-6-hydroxyphenol -> 2-Polyprenyl-6-methoxyphenol + S-Adenosyl-L-homocysteine in the inlasmic. 2-Polyprenyl-6-hydroxyphenol + S-Adenosyl-L-methionine => 2-Polyprenyl-6-methoxyphenol + S-Adenosyl-L-homocysteine (EC 2.1.1.222), encoded by WP_010871553.1.
- S-Adenosyl-L-methionine + 2-Methyl-6-phytylquinol -> S-Adenosyl-L-homocysteine + H+ + 2,3-Dimethyl-5-phytylquinol in the inlasmic. 2-Methyl-6-phytylquinol + S-Adenosyl-L-methionine => 2,3-Dimethyl-5-phytylquinol + S-Adenosyl-L-homocysteine (EC 2.1.1.295), encoded by WP_014407146.1.
- S-Adenosyl-L-methionine + 2-Methyl-6-solanyl-1,4-benzoquinol -> Plastoquinol-9 + S-Adenosyl-L-homocysteine + H+ in the inlasmic. S-Adenosyl-L-methionine + 2-Methyl-6-solanyl-1,4-benzoquinol => S-Adenosyl-L-homocysteine + Plastoquinol-9 (EC 2.1.1.295), encoded by WP_014407146.1.
- S-Adenosyl-L-methionine + gamma-Tocopherol -> alpha-Tocopherol + S-Adenosyl-L-homocysteine + H+ in the inlasmic. S-Adenosyl-L-methionine + gamma-Tocopherol => S-Adenosyl-L-homocysteine + alpha-Tocopherol (EC 2.1.1.95), encoded by WP_010873108.1.
- Coproporphyrinogen III + 2 S-Adenosyl-L-methionine -> 2 L-Methionine + 2 5'-Deoxyadenosine + 2 CO2 + Protoporphyrinogen IX in the inlasmic. Coproporphyrinogen III + 2 S-Adenosyl-L-methionine => Protoporphyrinogen IX + 2 CO2 + 2 L-Methionine + 2 5'-Deoxyadenosine (EC 1.3.98.3), encoded by WP_010872841.1.
- Malonyl-[acyl-carrier protein] + Glutaryl-[acp] methyl ester + H+ -> 3-Ketopimeloyl-[acp] methyl ester + CO2 + Acyl-carrier protein in the inlasmic. Glutaryl-[acp] methyl ester + Malonyl-[acyl-carrier protein] => 3-Ketopimeloyl-[acp] methyl ester + CO2 + Acyl-carrier protein (EC 2.3.1.41, 2.3.1.179), encoded by WP_010871941.1 or WP_010872715.1.
- NADPH + 3-Ketopimeloyl-[acp] methyl ester + H+ -> 3-Hydroxypimeloyl-[acp] methyl ester + NADP+ in the inlasmic. 3-Ketopimeloyl-[acp] methyl ester + NADPH + H+ => 3-Hydroxypimeloyl-[acp] methyl ester + NADP+ (EC 1.1.1.100), encoded by WP_011153625.1 or WP_010872244.1 or WP_173327395.1 or WP_010873330.1 or WP_010872512.1.
- 3-Hydroxypimeloyl-[acp] methyl ester -> Enoylpimeloyl-[acp] methyl ester + H2O in the inlasmic. 3-Hydroxypimeloyl-[acp] methyl ester => Enoylpimeloyl-[acp] methyl ester + H2O (EC 4.2.1.59), encoded by WP_010872534.1.
- ATP + Pantetheine 4'-phosphate + H+ -> Diphosphate + Dephospho-CoA in the inlasmic. ATP + Pantetheine 4'-phosphate => Diphosphate + Dephospho-CoA (EC 2.7.7.3), encoded by WP_010873765.1.
- Dephospho-CoA + ATP -> ADP + CoA + H+ in the inlasmic. ATP + Dephospho-CoA => ADP + CoA (EC 2.7.1.24), encoded by WP_010874096.1.
- 2-Succinylbenzoyl-CoA + H+ <-> 1,4-Dihydroxy-2-naphthoyl-CoA + H2O in the inlasmic. 2-Succinylbenzoyl-CoA <=> 1,4-Dihydroxy-2-naphthoyl-CoA + H2O (EC 4.1.3.36), encoded by WP_010872165.1.
- 5,10-Methylenetetrahydrofolate + NAD+ <-> 5,10-Methenyltetrahydrofolate + NADH in the inlasmic. 5,10-Methylenetetrahydrofolate + NAD+ <=> 5,10-Methenyltetrahydrofolate + NADH (EC 1.2.1.19, 1.2.1.3), encoded by WP_010873792.1.
- Retinol + NAD+ <-> Retinal + NADH + H+ in the inlasmic. Retinol + NAD+ <=> Retinal + NADH + H+ (EC 1.1.1.1, 1.1.1.105), encoded by WP_010871793.1.
- ATP + CDP <-> CTP + ADP in the inlasmic. ATP + CDP <=> ADP + CTP (EC 2.7.4.6), encoded by WP_010873220.1.
- ATP + Adenosyl cobinamide + H+ -> Adenosyl cobinamide phosphate + ADP in the inlasmic. Adenosyl cobinamide + ATP => Adenosyl cobinamide phosphate + ADP (EC 2.7.1.156), encoded by WP_010873440.1.
- Adenosyl cobinamide phosphate + GTP -> Adenosine-GDP-cobinamide + Diphosphate + H+ in the inlasmic. Adenosyl cobinamide phosphate + GTP => Adenosine-GDP-cobinamide + Diphosphate (EC 2.7.7.62), encoded by WP_010873440.1.
- CO2 + 2-Polyprenylphenol -> 4-Hydroxy-3-polyprenylbenzoate in the inlasmic. 2-Polyprenylphenol + CO2 => 4-Hydroxy-3-polyprenylbenzoate (EC 4.1.1.98), encoded by WP_010871507.1.
- (2R)-O-Phospho-3-sulfolactate + H2O -> (2R)-3-Sulfolactate + Orthophosphate + H+ in the inlasmic. (2R)-O-Phospho-3-sulfolactate + H2O => (2R)-3-Sulfolactate + Orthophosphate (EC 3.1.3.71), encoded by WP_010872535.1.
- (2R)-3-Sulfolactate + NAD+ <-> 3-Sulfopyruvate + NADH + H+ in the inlasmic. (2R)-3-Sulfolactate + NAD+ <=> 3-Sulfopyruvate + NADH + H+ (EC 1.1.1.37, 1.1.1.337), encoded by WP_010873697.1.
- UDP + ATP <-> ADP + UTP in the inlasmic. ATP + UDP <=> ADP + UTP (EC 2.7.4.6), encoded by WP_010873220.1.
- L-Glutamine + UTP + ATP + H2O -> CTP + ADP + Orthophosphate + L-Glutamate + 2 H+ in the inlasmic. ATP + H2O + L-Glutamine + UTP => Orthophosphate + ADP + L-Glutamate + CTP + 2 H+ (EC 6.3.4.2), encoded by WP_010872921.1.
- UTP + Ammonia + ATP -> CTP + ADP + Orthophosphate + 2 H+ in the inlasmic. ATP + Ammonia + UTP => Orthophosphate + ADP + CTP + 2 H+ (EC 6.3.4.2), encoded by WP_010872921.1.
- L-Glutamine + 2 ATP + H2O + HCO3- -> 2 ADP + Orthophosphate + L-Glutamate + Carbamoyl phosphate + 2 H+ in the inlasmic. 2 ATP + H2O + HCO3- + L-Glutamine => Orthophosphate + 2 ADP + L-Glutamate + 2 H+ + Carbamoyl phosphate (EC 6.3.5.5), encoded by WP_010873630.1 or WP_010871540.1 or WP_010874177.1.
- L-Aspartate + Carbamoyl phosphate -> N-Carbamoyl-L-aspartate + Orthophosphate + H+ in the inlasmic. Carbamoyl phosphate + L-Aspartate => Orthophosphate + N-Carbamoyl-L-aspartate (EC 2.1.3.2), encoded by WP_010872874.1.
- H2O + (S)-Dihydroorotate <-> N-Carbamoyl-L-aspartate + H+ in the inlasmic. (S)-Dihydroorotate + H2O <=> N-Carbamoyl-L-aspartate (EC 3.5.2.3), encoded by WP_010873162.1 or WP_010871580.1.
- ATP + 8-Amino-7-(carboxyamino)nonanoate <-> ADP + Dethiobiotin + Orthophosphate + H+ in the inlasmic. 8-Amino-7-(carboxyamino)nonanoate + ATP <=> Dethiobiotin + ADP + Orthophosphate (EC 6.3.3.3), encoded by WP_010873833.1.
- NADP+ + L-Gulonate <-> D-Glucuronate + NADPH + H+ in the inlasmic. L-Gulonate + NADP+ <=> D-Glucuronate + NADPH + H+ (EC 1.1.1.2, 1.1.1.19), encoded by WP_020862295.1 or WP_010874320.1.
- 6-Hydroxymethyl-7,8-dihydropterin diphosphate + 4-Aminobenzoate -> Diphosphate + Dihydropteroate + H+ in the inlasmic. 6-Hydroxymethyl-7,8-dihydropterin diphosphate + 4-Aminobenzoate => Diphosphate + Dihydropteroate (EC 2.5.1.15), encoded by WP_010871904.1.
- 4-Aminobenzoate + 6-(Hydroxymethyl)-7,8-dihydropterin <-> Dihydropteroate + H2O + H+ in the inlasmic. 6-(Hydroxymethyl)-7,8-dihydropterin + 4-Aminobenzoate <=> Dihydropteroate + H2O (EC 2.5.1.15), encoded by WP_010871904.1.
- ATP + Cob(I)alamin -> Cobamide coenzyme + Triphosphate in the inlasmic. ATP + Cob(I)alamin => Triphosphate + Cobamide coenzyme (EC 2.5.1.17, 2.5.1.154), encoded by WP_010872563.1.
- Cobamide coenzyme + GMP + H+ -> Adenosine-GDP-cobinamide + alpha-Ribazole in the inlasmic. Cobamide coenzyme + GMP => Adenosine-GDP-cobinamide + alpha-Ribazole (EC 2.7.8.26), encoded by WP_010873582.1.
- Orotidine 5'-phosphate + H+ -> CO2 + UMP in the inlasmic. Orotidine 5'-phosphate => UMP + CO2 (EC 4.1.1.23), encoded by WP_010872442.1.
- ATP + UMP <-> UDP + ADP in the inlasmic. ATP + UMP <=> ADP + UDP (EC 2.7.4.22, 2.7.4.14, 2.7.4.4), encoded by WP_010873181.1.
- Chorismate <-> Isochorismate in the inlasmic. Chorismate <=> Isochorismate (EC 5.4.4.2), encoded by WP_010872754.1.
- Isochorismate + 2-Oxoglutarate + H+ -> 2-Succinyl-5-enolpyruvyl-6-hydroxy-3-cyclohexene-1-carboxylate + CO2 in the inlasmic. Isochorismate + 2-Oxoglutarate => 2-Succinyl-5-enolpyruvyl-6-hydroxy-3-cyclohexene-1-carboxylate + CO2 (EC 2.2.1.9), encoded by WP_010873593.1.
- Precorrin 6Y + NADP+ -> Precorrin 6X + NADPH + H+ in the inlasmic. Precorrin 6Y + NADP+ => Precorrin 6X + NADPH + H+ (EC 1.3.1.54), encoded by WP_010871348.1.
- 3-Aminopropanal + NAD+ + H2O -> beta-Alanine + NADH + 2 H+ in the inlasmic. H2O + NAD+ + 3-Aminopropanal => NADH + 2 H+ + beta-Alanine (EC 1.2.1.19, 1.2.1.5, 1.2.1.3), encoded by WP_010873792.1.
- Heme + trans,trans-Farnesyl diphosphate + H2O -> Diphosphate + Heme O in the inlasmic. Heme + H2O + trans,trans-Farnesyl diphosphate => Heme O + Diphosphate (EC 2.5.1.141), encoded by WP_010872804.1.
- Cobalt ion + Sirohydrochlorin -> Cobalt-sirohydrochlorin + 2 H+ in the inlasmic. Sirohydrochlorin + Cobalt ion => Cobalt-sirohydrochlorin + 2 H+ (EC 4.99.1.3), encoded by WP_020862261.1 or WP_010874018.1.
- Uroporphyrinogen III + 4 H+ -> Coproporphyrinogen III + 4 CO2 in the inlasmic. 4 H+ + Uroporphyrinogen III => 4 CO2 + Coproporphyrinogen III (EC 4.1.1.37), encoded by WP_010874048.1.
- Oxygen + Coproporphyrinogen III + 2 H+ -> 2 CO2 + 2 H2O + Protoporphyrinogen IX in the inlasmic. Oxygen + 2 H+ + Coproporphyrinogen III => 2 H2O + 2 CO2 + Protoporphyrinogen IX (EC 1.3.3.3), encoded by WP_010871493.1.
- Oxygen + 3-(4-Hydroxyphenyl)pyruvate -> Homogentisate + CO2 in the inlasmic. 3-(4-Hydroxyphenyl)pyruvate + Oxygen => Homogentisate + CO2 (EC 1.13.11.27), encoded by WP_010873791.1.
- Homogentisate + Phytyl diphosphate + H+ -> Diphosphate + CO2 + 2-Methyl-6-phytylquinol in the inlasmic. Phytyl diphosphate + Homogentisate => 2-Methyl-6-phytylquinol + Diphosphate + CO2 (EC 2.5.1.115), encoded by WP_010872404.1.
- Malonyl-[acyl-carrier protein] + H+ + Malonyl-[acp] methyl ester -> 3-Ketoglutaryl-[acp] methyl ester + CO2 + Acyl-carrier protein in the inlasmic. Malonyl-[acp] methyl ester + Malonyl-[acyl-carrier protein] => 3-Ketoglutaryl-[acp] methyl ester + CO2 + Acyl-carrier protein (EC 2.3.1.41, 2.3.1.179), encoded by WP_010872715.1 or WP_010871941.1.
- 3-Ketoglutaryl-[acp] methyl ester + NADPH + H+ -> NADP+ + 3-Hydroxyglutaryl-[acp] methyl ester in the inlasmic. 3-Ketoglutaryl-[acp] methyl ester + NADPH + H+ => 3-Hydroxyglutaryl-[acp] methyl ester + NADP+ (EC 1.1.1.100), encoded by WP_010873330.1 or WP_011153625.1 or WP_010872244.1 or WP_010872512.1 or WP_173327395.1.
- 3-Hydroxyglutaryl-[acp] methyl ester -> Enoylglutaryl-[acp] methyl ester + H2O in the inlasmic. 3-Hydroxyglutaryl-[acp] methyl ester => Enoylglutaryl-[acp] methyl ester + H2O (EC 4.2.1.59), encoded by WP_010872534.1.
- Oxygen + L-Aspartate -> Iminoaspartate + Hydrogen peroxide in the inlasmic. L-Aspartate + Oxygen => Iminoaspartate + Hydrogen peroxide (EC 1.4.3.16), encoded by WP_010874151.1.
- Iminoaspartate + Glycerone phosphate -> Quinolinate + Orthophosphate + 2 H2O + H+ in the inlasmic. Iminoaspartate + Glycerone phosphate => Quinolinate + 2 H2O + Orthophosphate (EC 2.5.1.72), encoded by WP_010874167.1.
- Quinolinate + 5-Phospho-alpha-D-ribose 1-diphosphate + 2 H+ -> Diphosphate + CO2 + Nicotinate D-ribonucleotide in the inlasmic. 2 H+ + 5-Phospho-alpha-D-ribose 1-diphosphate + Quinolinate => Diphosphate + CO2 + Nicotinate D-ribonucleotide (EC 2.4.2.19), encoded by WP_010873016.1 or WP_010871294.1.
- Nicotinate D-ribonucleotide + ATP + H+ -> Diphosphate + Deamino-NAD+ in the inlasmic. ATP + Nicotinate D-ribonucleotide => Diphosphate + Deamino-NAD+ (EC 2.7.7.18, 2.7.7.1), encoded by WP_010871902.1 or WP_010873920.1.
- L-Glutamine + Deamino-NAD+ + ATP + H2O -> Diphosphate + AMP + NAD+ + L-Glutamate + H+ in the inlasmic. ATP + Deamino-NAD+ + L-Glutamine + H2O => AMP + Diphosphate + NAD+ + L-Glutamate (EC 6.3.5.1), encoded by WP_010873006.1.
- Ammonia + Deamino-NAD+ + ATP -> Diphosphate + AMP + NAD+ + H+ in the inlasmic. ATP + Deamino-NAD+ + Ammonia => AMP + Diphosphate + NAD+ (EC 6.3.5.1, 6.3.1.5), encoded by WP_010873006.1.
- D-Mannose 6-phosphate <-> D-Mannose 1-phosphate in the inlasmic. D-Mannose 6-phosphate <=> D-Mannose 1-phosphate (EC 5.4.2.8), encoded by WP_010874179.1.
- 2 5-Aminolevulinate -> 2 H2O + H+ + Porphobilinogen in the inlasmic. 2 5-Aminolevulinate => Porphobilinogen + 2 H2O (EC 4.2.1.24), encoded by WP_010872691.1.
- H2O + 4 Porphobilinogen -> 4 Ammonia + Hydroxymethylbilane in the inlasmic. 4 Porphobilinogen + H2O => Hydroxymethylbilane + 4 Ammonia (EC 2.5.1.61), encoded by WP_010872335.1.
- Glycine + gamma-L-Glutamyl-L-cysteine + ATP -> ADP + Orthophosphate + Glutathione + H+ in the inlasmic. ATP + gamma-L-Glutamyl-L-cysteine + Glycine => ADP + Orthophosphate + Glutathione (EC 6.3.2.3), encoded by WP_010872163.1.
- NADP+ + Tetrahydrobiopterin <-> 7,8-Dihydrobiopterin + NADPH + H+ in the inlasmic. Tetrahydrobiopterin + NADP+ <=> 7,8-Dihydrobiopterin + NADPH + H+ (EC 1.5.1.3, 1.5.1.33), encoded by WP_011153613.1.
- 7,8-Diaminononanoate + CO2 + ATP -> ADP + Dethiobiotin + Orthophosphate + 3 H+ in the inlasmic. ATP + CO2 + 7,8-Diaminononanoate => Dethiobiotin + Orthophosphate + ADP + 3 H+ (EC 6.3.3.3), encoded by WP_010873833.1.
- Diphosphate + Orotidine 5'-phosphate <-> Orotate + 5-Phospho-alpha-D-ribose 1-diphosphate in the inlasmic. Orotidine 5'-phosphate + Diphosphate <=> Orotate + 5-Phospho-alpha-D-ribose 1-diphosphate (EC 2.4.2.10), encoded by WP_010873305.1.
- Molybdate + Adenylated molybdopterin + H+ -> Molybdoenzyme molybdenum cofactor + AMP + H2O in the inlasmic. Adenylated molybdopterin + Molybdate => Molybdoenzyme molybdenum cofactor + AMP + H2O (EC 2.10.1.1), encoded by WP_010873677.1.
- NAD+ + O-Phospho-4-hydroxy-L-threonine <-> 2-Amino-3-oxo-4-phosphonooxybutyrate + NADH + H+ in the inlasmic. O-Phospho-4-hydroxy-L-threonine + NAD+ <=> 2-Amino-3-oxo-4-phosphonooxybutyrate + NADH + H+ (EC 1.1.1.262), encoded by WP_010873986.1.
- 2-Amino-3-oxo-4-phosphonooxybutyrate -> CO2 + 3-Amino-2-oxopropyl phosphate in the inlasmic. 2-Amino-3-oxo-4-phosphonooxybutyrate => 3-Amino-2-oxopropyl phosphate + CO2 (EC 1.1.1.262), encoded by WP_010873986.1.
- 1-Deoxy-D-xylulose 5-phosphate + 3-Amino-2-oxopropyl phosphate -> Pyridoxine phosphate + Orthophosphate + 2 H2O + H+ in the inlasmic. 3-Amino-2-oxopropyl phosphate + 1-Deoxy-D-xylulose 5-phosphate => Pyridoxine phosphate + Orthophosphate + 2 H2O (EC 2.6.99.2), encoded by WP_010871421.1.
- Oxygen + Pyridoxine phosphate -> Hydrogen peroxide + Pyridoxal phosphate in the inlasmic. Pyridoxine phosphate + Oxygen => Hydrogen peroxide + Pyridoxal phosphate (EC 1.4.3.5), encoded by WP_014407112.1.
- 2 NAD+ + H2O + UDP-glucose <-> UDP-glucuronate + 2 NADH + 3 H+ in the inlasmic. H2O + 2 NAD+ + UDP-glucose <=> 2 NADH + 3 H+ + UDP-glucuronate (EC 1.1.1.22), encoded by WP_010871479.1.
- (8S)-3',8-Cyclo-7,8-dihydroguanosine 5'-triphosphate + H2O + H+ <-> Diphosphate + Precursor Z in the inlasmic. (8S)-3',8-Cyclo-7,8-dihydroguanosine 5'-triphosphate + H2O <=> Precursor Z + Diphosphate (EC 4.6.1.17), encoded by WP_010873679.1.
- AMP + ATP <-> 2 ADP in the inlasmic. ATP + AMP <=> 2 ADP (EC 2.7.4.3), encoded by WP_197525960.1 or WP_010871271.1.
- Cobalt ion + ATP + H2O + Hydrogenobyrinate a,c diamide -> ADP + Orthophosphate + H+ + Cob(II)yrinate a,c diamide in the inlasmic. Hydrogenobyrinate a,c diamide + Cobalt ion + ATP + H2O => Cob(II)yrinate a,c diamide + Orthophosphate + ADP + H+ (EC 6.6.1.2), encoded by WP_010872023.1.
- (1R,6R)-6-Hydroxy-2-succinylcyclohexa-2,4-diene-1-carboxylate -> 2-Succinylbenzoate + H2O in the inlasmic. (1R,6R)-6-Hydroxy-2-succinylcyclohexa-2,4-diene-1-carboxylate => 2-Succinylbenzoate + H2O (EC 4.2.1.113), encoded by WP_010873475.1.
- [Enzyme]-cysteine + L-Cysteine -> [Enzyme]-S-sulfanylcysteine + L-Alanine in the inlasmic. [Enzyme]-cysteine + L-Cysteine => [Enzyme]-S-sulfanylcysteine + L-Alanine (EC 2.8.1.7), encoded by WP_010873773.1 or WP_011153559.1 or WP_010873337.1 or WP_010871306.1.
- L-Alanine + Pimeloyl-[acyl-carrier protein] + H+ -> CO2 + 8-Amino-7-oxononanoate + Acyl-carrier protein in the inlasmic. Pimeloyl-[acyl-carrier protein] + L-Alanine => 8-Amino-7-oxononanoate + Acyl-carrier protein + CO2 (EC 2.3.1.47), encoded by WP_010873692.1.
- 6-Carboxyhexanoyl-CoA + L-Alanine + H+ <-> CoA + CO2 + 8-Amino-7-oxononanoate in the inlasmic. 6-Carboxyhexanoyl-CoA + L-Alanine <=> 8-Amino-7-oxononanoate + CoA + CO2 (EC 2.3.1.47), encoded by WP_010873692.1.
- ATP + NAD+ <-> NADP+ + ADP + H+ in the inlasmic. ATP + NAD+ <=> ADP + NADP+ (EC 2.7.1.23), encoded by WP_010872647.1 or WP_010873153.1.
- 4-Amino-5-hydroxymethyl-2-methylpyrimidine diphosphate + 2-(2-Carboxy-4-methylthiazol-5-yl)ethyl phosphate + H+ -> Thiamin monophosphate + Diphosphate + CO2 in the inlasmic. 4-Amino-5-hydroxymethyl-2-methylpyrimidine diphosphate + 2-(2-Carboxy-4-methylthiazol-5-yl)ethyl phosphate => Thiamin monophosphate + Diphosphate + CO2 (EC 2.5.1.3), encoded by WP_010871611.1.
- Thiamin monophosphate + ATP -> ADP + Thiamin diphosphate in the inlasmic. ATP + Thiamin monophosphate => ADP + Thiamin diphosphate (EC 2.7.4.16), encoded by WP_197525959.1.
- 4-Amino-5-hydroxymethyl-2-methylpyrimidine diphosphate + 4-Methyl-5-(2-phosphooxyethyl)thiazole + H+ <-> Diphosphate + Thiamin monophosphate in the inlasmic. 4-Amino-5-hydroxymethyl-2-methylpyrimidine diphosphate + 4-Methyl-5-(2-phosphooxyethyl)thiazole <=> Diphosphate + Thiamin monophosphate (EC 2.5.1.3), encoded by WP_010871611.1.
- Pantothenate + ATP <-> ADP + D-4'-Phosphopantothenate + H+ in the inlasmic. ATP + Pantothenate <=> ADP + D-4'-Phosphopantothenate (EC 2.7.1.33), encoded by WP_010872745.1.
- all-trans-Polyprenyl diphosphate + 4-Hydroxybenzoate -> Diphosphate + 4-Hydroxy-3-polyprenylbenzoate in the inlasmic. all-trans-Polyprenyl diphosphate + 4-Hydroxybenzoate => 4-Hydroxy-3-polyprenylbenzoate + Diphosphate (EC 2.5.1.39), encoded by WP_010874074.1.
- Phytyl diphosphate + 2-Carboxy-1,4-naphthoquinone + H+ <-> Diphosphate + CO2 + 2-Phytyl-1,4-naphthoquinone in the inlasmic. Phytyl diphosphate + 2-Carboxy-1,4-naphthoquinone <=> 2-Phytyl-1,4-naphthoquinone + Diphosphate + CO2 (EC 2.5.1.130), encoded by WP_010872655.1.
- NADPH + H+ + 2-Phytyl-1,4-naphthoquinone <-> Demethylphylloquinol + NADP+ in the inlasmic. 2-Phytyl-1,4-naphthoquinone + NADPH + H+ <=> Demethylphylloquinol + NADP+ (EC 1.6.5.12), encoded by WP_010872413.1.
- Orthophosphate + Thiamine -> Thiamin monophosphate + H2O in the inlasmic. Orthophosphate + Thiamine => H2O + Thiamin monophosphate (EC 3.1.3.100, 3.1.3.1, 3.1.3.2), encoded by WP_010871667.1 or WP_020861916.1 or WP_010871584.1.
- L-Aspartate + GTP + IMP -> Orthophosphate + GDP + 2 H+ + N6-(1,2-Dicarboxyethyl)-AMP in the inlasmic. GTP + L-Aspartate + IMP => Orthophosphate + GDP + 2 H+ + N6-(1,2-Dicarboxyethyl)-AMP (EC 6.3.4.4), encoded by WP_010871948.1.
- N6-(1,2-Dicarboxyethyl)-AMP <-> Fumarate + AMP in the inlasmic. N6-(1,2-Dicarboxyethyl)-AMP <=> Fumarate + AMP (EC 4.3.2.2), encoded by WP_010873104.1.
- GTP + Adenosyl cobinamide + H+ -> Adenosyl cobinamide phosphate + GDP in the inlasmic. Adenosyl cobinamide + GTP => Adenosyl cobinamide phosphate + GDP (EC 2.7.1.156), encoded by WP_010873440.1.
- GTP + H2O -> 7,8-Dihydroneopterin 3'-triphosphate + H+ + Formate in the inlasmic. GTP + H2O => 7,8-Dihydroneopterin 3'-triphosphate + Formate (EC 3.5.4.16), encoded by WP_010873633.1.
- 3 H2O + 7,8-Dihydroneopterin 3'-triphosphate -> 3 Orthophosphate + 7,8-Dihydroneopterin + H+ in the inlasmic. 7,8-Dihydroneopterin 3'-triphosphate + 3 H2O => 7,8-Dihydroneopterin + 3 Orthophosphate (EC 3.1.3.1), encoded by WP_010871667.1 or WP_010871584.1 or WP_020861916.1.
- 7,8-Dihydroneopterin <-> Glycolaldehyde + 6-(Hydroxymethyl)-7,8-dihydropterin in the inlasmic. 7,8-Dihydroneopterin <=> Glycolaldehyde + 6-(Hydroxymethyl)-7,8-dihydropterin (EC 4.1.2.25), encoded by WP_010873057.1.
- L-3,4-Dihydroxybutan-2-one 4-phosphate + 5-Amino-6-(1-D-ribitylamino)uracil -> 6,7-Dimethyl-8-(D-ribityl)lumazine + Orthophosphate + 2 H2O + H+ in the inlasmic. 5-Amino-6-(1-D-ribitylamino)uracil + L-3,4-Dihydroxybutan-2-one 4-phosphate => 6,7-Dimethyl-8-(D-ribityl)lumazine + 2 H2O + Orthophosphate (EC 2.5.1.78), encoded by WP_010872197.1.
- 2 6,7-Dimethyl-8-(D-ribityl)lumazine + H+ -> 5-Amino-6-(1-D-ribitylamino)uracil + Riboflavin in the inlasmic. 2 6,7-Dimethyl-8-(D-ribityl)lumazine => Riboflavin + 5-Amino-6-(1-D-ribitylamino)uracil (EC 2.5.1.9), encoded by WP_010873257.1.